A KEGG organism pathway
Organism: Paraburkholderia sp. DD10 (Prokaryotes > Bacteria > Betaproteobacteria > Paraburkholderia)
Projected from a reference pathway through KEGG orthologs, so not all of it need apply to this organism.
Only part of this genome's gene assignments is listed here.

## Reactions
Homogentisate => 4-Maleylacetoacetate. Homogentisate + Oxygen <=> 4-Maleylacetoacetate (R02519, EC 1.13.11.5). Catalysed by homogentisate 1,2-dioxygenase: hmgA (ACOCG7_33485).
4-Maleylacetoacetate <=> 4-Fumarylacetoacetate (R03181, EC 5.2.1.2). Catalysed by maleylacetoacetate isomerase: maiA (ACOCG7_32420).
4-Fumarylacetoacetate => Fumarate + Acetoacetate. Acetoacetate + Fumarate <=> 4-Fumarylacetoacetate + H2O (R01364, EC 3.7.1.2). Catalysed by fumarylacetoacetase: fahA (ACOCG7_33490).

The pathway described above: Styrene degradation - Paraburkholderia sp. DD10
KEGG pathway padd00643
Class: Metabolism > Xenobiotics biodegradation and metabolism
